Cardiolipin Biosynthesis CL(i-13:0/a-15:0/a-13:0/a-15:0)[rac] (SMP0363800)

Organism: Homo sapiens
Category: Metabolite Pathway / Metabolic

Summary:
Cardiolipin (CL) is an important component of the inner mitochondrial membrane where it constitutes about 20% of the total lipid composition. It is essential for the optimal function of numerous enzymes that are involved in mitochondrial energy metabolism (Wikipedia). Cardiolipin biosynthesis occurs mainly in the mitochondria, but there also exists an alternative synthesis route for CDP-diacylglycerol that takes place in the endoplasmic reticulum. This second route may supplement this pathway. All membrane-localized enzymes are coloured dark green in the image. First, dihydroxyacetone phosphate (or glycerone phosphate) from glycolysis is used by the cytosolic enzyme glycerol-3-phosphate dehydrogenase [NAD(+)] to synthesize sn-glycerol 3-phosphate. Second, the mitochondrial outer membrane enzyme glycerol-3-phosphate acyltransferase esterifies an acyl-group to the sn-1 position of sn-glycerol 3-phosphate to form 1-acyl-sn-glycerol 3-phosphate (lysophosphatidic acid or LPA). Third, the enzyme 1-acyl-sn-glycerol-3-phosphate acyltransferase converts LPA into phosphatidic acid (PA or 1,2-diacyl-sn-glycerol 3-phosphate) by esterifying an acyl-group to the sn-2 position of the glycerol backbone. PA is then transferred to the inner mitochondrial membrane to continue cardiolipin synthesis. Fourth, magnesium-dependent phosphatidate cytidylyltransferase catalyzes the conversion of PA into CDP-diacylglycerol. Fifth, CDP-diacylglycerol--glycerol-3-phosphate 3-phosphatidyltransferase synthesizes phosphatidylglycerophosphate (PGP). Sixth, phosphatidylglycerophosphatase and protein-tyrosine phosphatase dephosphorylates PGP to form phosphatidylglycerol (PG). Last, cardiolipin synthase catalyzes the synthesis of cardiolipin by transferring a phosphatidyl group from a second CDP-diacylglycerol to PG. It requires a divalent metal cation cofactor.

Reactions among these elements:
1. Dihydroxyacetone phosphate + NADH => Glycerol 3-phosphate + NAD; catalysed by Glycerol-3-phosphate dehydrogenase [NAD(+)], cytoplasmic (GPD1)
2. Isotridecanoyl-CoA + Glycerol 3-phosphate => Coenzyme A + LysoPA(i-13:0/0:0); catalysed by Glycerol-3-phosphate acyltransferase (GPAM)
3. LysoPA(i-13:0/0:0) + Anteisopentadecanoyl-CoA => PA(i-13:0/a-15:0) + Coenzyme A; catalysed by 1-Acyl-sn-glycerol-3-phosphate acyltransferase epsilon (AGPAT5)
4. Cytidine triphosphate + PA(i-13:0/a-15:0) => Pyrophosphate + CDP-DG(i-13:0/a-15:0); catalysed by Phosphatidate cytidylyltransferase 2 (CDS2)
5. CDP-DG(i-13:0/a-15:0) + Glycerol 3-phosphate => PGP(i-13:0/a-15:0) + Cytidine monophosphate; catalysed by CDP-diacylglycerol--glycerol-3-phosphate 3-phosphatidyltransferase, mitochondrial (PGS1)

Proteins:
Glycerol-3-phosphate dehydrogenase [NAD(+)], cytoplasmic (GPD1, P21695); 1-Acyl-sn-glycerol-3-phosphate acyltransferase epsilon (AGPAT5, Q9NUQ2); Phosphatidate cytidylyltransferase 2 (CDS2, O95674); CDP-diacylglycerol--glycerol-3-phosphate 3-phosphatidyltransferase, mitochondrial (PGS1, Q32NB8); Phosphatidylglycerophosphatase and protein-tyrosine phosphatase 1 (PTPMT1, Q8WUK0); Cardiolipin synthase (CRLS1, Q9UJA2); Glycerol-3-phosphate acyltransferase

Genes in the diagram:
GPAM

Metabolites:
Anteisopentadecanoyl-CoA; CDP-DG(a-13:0/a-15:0); CDP-DG(i-13:0/a-15:0); Coenzyme A; Cytidine monophosphate; Cytidine triphosphate; Dihydroxyacetone phosphate; Glycerol 3-phosphate; Hydrogen Ion; Isotridecanoyl-CoA; LysoPA(i-13:0/0:0); NAD; NADH; PA(i-13:0/a-15:0); PG(16:0/16:0); PGP(i-13:0/a-15:0); Phosphate; Pyrophosphate; Water

References:
PMID 16678169, PMID 21173190, PMID 22409430, PMID 16460752, PMID 24549054, PMID 7772607, PMID 14702039, PMID 17974005